Ascorbate and aldarate metabolism in Planctomyces limnophilus (strain ATCC 43296 / DSM 3776 / IFAM 1008 / 290)
Subsystem of Path2Models BMID000000140690, a genome-scale metabolic model of Planctomyces limnophilus (strain ATCC 43296 / DSM 3776 / IFAM 1008 / 290). It holds 5 reactions and 4 genes.
The model assigns no subsystems; reactions are grouped by the KEGG pathway of their KEGG reaction, so a group may be only a fragment of its pathway. Arrows are two-way because the pipeline did not curate directions.

1. L-ribulose-5-phosphate 3-epimerase (MNXR5347_i), EC 5.-.-.-, 5.1.3.1, 5.1.3.22
   L-xylulose 5-phosphate(2-) ⇌ L-ribulose 5-phosphate(2-)  (intracellular)
   Genes: Plim_1208
   KEGG R03244

2. 2,5-dioxopentanoate:NADP+ 5-oxidoreductase (MNXR5727_i), EC 1.2.1.-, 1.2.1.26, 1.2.1.3
   H2O + NADP(+) + 2,5-dioxopentanoate ⇌ 2 H(+) + 2-oxoglutarate + NADPH  (intracellular)
   Genes: Plim_1868
   KEGG R00264

3. L-Gulono-1,4-lactone lactonohydrolase (MNXR5652_i), EC 3.1.1.17, 3.1.1.25
   H2O + L-gulono-1,4-lactone ⇌ H(+) + L-gulonate  (intracellular)
   Genes: Plim_3928
   KEGG R02933

4. UDP-glucose:NAD+ 6-oxidoreductase (MNXR24865_i), EC 1.1.1.22
   H2O + UDP-D-glucose(2-) + 2 NAD(+) ⇌ 3 H(+) + 2 NADH(2-) + UDP-alpha-D-glucuronate(3-)  (intracellular)
   Genes: Plim_3736
   KEGG R00286

5. D-Glucuronolactone:NAD+ oxidoreductase (MNXR31570_i), EC 1.2.1.3
   3 H(+) + NADH(2-) + D-glucarate ⇌ D-glucurono-6,3-lactone + 2 H2O + NAD(+)  (intracellular)
   Genes: Plim_1868
   KEGG R02957

Genes: Plim_1208, Plim_3736, Plim_1868, Plim_3928